53345.74 (emmamglass/PATHGENN): Starch and sucrose metabolism
Organism: Enterococcus durans
14 reactions and 21 genes.
The model file names no subsystems; reactions are grouped by the subsystem or pathway that their identifiers have in BiGG, VMH, KEGG or MetaCyc, so a group may be only a fragment of its pathway.
The model names genes by KEGG entries, such as edu:LIU_04715. These are probably homologs, not this organism's own genes.

1. R06212, EC 2.7.1.69
   Sucrose + Protein N-pros-phosphohistidine ⇌ 6-Phosphosucrose + Protein histidine  (cytosol)
   Genes: edu:LIU_04715 or ceu:A7L45_02215 or ssq:SSUD9_1825 or rum:CK1_30570

2. Protein-N(pai)-phosphohistidine:sugar N(pai)-phosphotransferase, EC 2.7.1.69
   Maltose + Protein N-pros-phosphohistidine ⇌ maltose-6-phosphate + Protein histidine  (cytosol)
   Genes: edu:LIU_04200 or lrn:CMV25_11085 or edu:LIU_04435

3. Maltose-6'-phosphate 6-phosphoglucohydrolase, EC 3.2.1.122
   H2O + maltose-6-phosphate ⇌ ALPHA-D-GLUCOSE + 6-O-phosphonato-alpha-D-glucopyranose  (cytosol)
   Genes: elp:P12B_c3817

4. Alpha,Alpha-Trehalose-6-Phosphate Phosphoglucohydrolase, EC 3.2.1.122
   Trehalose 6-phosphate + H2O ⇌ ALPHA-D-GLUCOSE + 6-O-phosphonato-alpha-D-glucopyranose  (cytosol)
   Genes: edu:LIU_13175 or elp:P12B_c3817

5. maltose glucohydrolase, EC 3.2.1.20
   H2O + Maltose ⇌ 2 ALPHA-D-GLUCOSE  (cytosol)
   Genes: edu:LIU_08240

6. R06088, EC 3.2.1.20, 3.2.1.26, 3.2.1.48
   H2O + Sucrose ⇌ FRUCTOSE + ALPHA-D-GLUCOSE  (cytosol)
   Genes: edu:LIU_08240

7. Maltose:phosphate 1-beta-D-glucosyltransferase, EC 2.4.1.8
   beta-D-Glucose 1-phosphate + ALPHA-D-GLUCOSE → Phosphate + Maltose  (cytosol)
   Genes: edu:LIU_00015

8. Isomaltose 6-alpha-D-glucanohydrolase, EC 3.2.1.10
   Brachiose + H2O ⇌ beta-D-Glucose + ALPHA-D-GLUCOSE  (cytosol)
   Genes: cbe:Cbei_0735

9. Cellobiose Glucohydrolase, EC 3.2.1.21
   CELB + H2O ⇌ 2 beta-D-Glucose  (cytosol)
   Genes: noa:BKM31_32915 or edu:LIU_08025 or now:GBF35_11770

10. Hexokinase, EC 2.7.1.1, 2.7.1.4
   ATP + FRUCTOSE ⇌ ADP + H+ + 6-O-phosphonato-beta-D-fructofuranose  (cytosol)
   Genes: ehr:EHR_06535

11. rxn11965, EC 2.7.1.69
   TRHL + Protein N-pros-phosphohistidine ⇌ Trehalose 6-phosphate + Protein histidine  (cytosol)
   Genes: edu:LIU_04435

12. 1,4-alpha-D-Glucan:orthophosphate alpha-D-glucosyltransferase, EC 2.4.1.1
   Amylose + Glucose-1-phosphate ⇌ Starch + Phosphate  (cytosol)
   Genes: theu:HPC62_18380 or let:O77CONTIG1_04657

13. D-Glucoside glucohydrolase, EC 3.2.1.21
   D-Glucoside + H2O ⇌ ROH + D-Glucose  (cytosol)
   Genes: noa:BKM31_32915 or edu:LIU_08025 or now:GBF35_11770

14. beta-D-Glucose 1-phosphate 1,6-phosphomutase, EC 5.4.2.6
   beta-D-Glucose 1-phosphate ⇌ beta-D-Glucose 6-phosphate  (cytosol)
   Genes: edu:LIU_00020 or edu:LIU_04635 or ega:AL523_01435